Arginine and proline metabolism in an organism or community that the file does not name
Subsystem of SRR9222239.asm1 (Gibbons-Lab/2021_microbiome_course_data), a genome-scale metabolic model of an organism or community that the file does not name. It holds 36 reactions and 19 genes.
The model file names no subsystems; reactions are grouped by the subsystem or pathway that their identifiers have in BiGG, VMH, KEGG or MetaCyc, so a group may be only a fragment of its pathway.

1. Aminobutyraldehyde dehydrogenase, EC 1.2.1.-, 1.2.1.19, 1.2.1.3
   4-Aminobutanal + H2O + Nicotinamide adenine dinucleotide -> 4-Aminobutanoate + 2 H+ + Nicotinamide adenine dinucleotide - reduced  (cytosol)
   Genes: k141_144_46
   Rhea 19105, 19106; KEGG R02549; MetaNetX MNXR95191

2. 4-aminobutyrate transaminase, EC 2.6.1.19
   4-Aminobutanoate + 2-Oxoglutarate -> L-Glutamate + Succinic semialdehyde  (cytosol)
   Genes: k141_37_12
   Rhea 23352, 23353; KEGG R01648; MetaNetX MNXR95186

3. N-acetylglutamate synthase, EC 2.3.1.1
   Acetyl-CoA + L-Glutamate -> N-Acetyl-L-glutamate + Coenzyme A + H+  (cytosol)
   Genes: k141_37_14
   Rhea 24292, 24293; KEGG R00259; MetaNetX MNXR95259

4. Acetylglutamate kinase, EC 2.7.2.8
   N-Acetyl-L-glutamate + ATP -> N-Acetyl-L-glutamyl 5-phosphate + ADP  (cytosol)
   Genes: k141_37_13
   Rhea 14629, 14630; KEGG R02649; MetaNetX MNXR95256

5. N-acetyl-g-glutamyl-phosphate reductase, EC 1.2.1.38
   N-Acetyl-L-glutamate 5-semialdehyde + Nicotinamide adenine dinucleotide phosphate + Phosphate <-> N-Acetyl-L-glutamyl 5-phosphate + H+ + Nicotinamide adenine dinucleotide phosphate - reduced  (cytosol)
   Genes: k141_37_15
   Rhea 21588, 21589; KEGG R03443; MetaNetX MNXR95530

6. Acetylornithine transaminase, EC 2.6.1.11
   N2-Acetyl-L-ornithine + 2-Oxoglutarate <-> N-Acetyl-L-glutamate 5-semialdehyde + L-Glutamate  (cytosol)
   Genes: k141_37_12
   Rhea 18049, 18050; KEGG R02283; MetaNetX MNXR95388

7. Glutamate 5-kinase, EC 2.7.2.11
   ATP + L-Glutamate -> ADP + L-Glutamate 5-phosphate  (cytosol)
   Genes: k141_32_55 or k141_32_56
   Rhea 14877, 14878; KEGG R00239; MetaNetX MNXR100277

8. Glutamate-5-semialdehyde dehydrogenase, EC 1.2.1.41
   L-Glutamate 5-phosphate + H+ + Nicotinamide adenine dinucleotide phosphate - reduced -> L-Glutamate 5-semialdehyde + Nicotinamide adenine dinucleotide phosphate + Phosphate  (cytosol)
   Genes: k141_32_55
   Rhea 19541, 19542; KEGG R03313; MetaNetX MNXR99896

9. L-glutamate 5-semialdehyde dehydratase (spontaneous)
   L-Glutamate 5-semialdehyde -> 1-Pyrroline-5-carboxylate + H2O + H+  (cytosol)
   Genes: none (spontaneous)
   Rhea 28234, 28235; KEGG R03314; MetaNetX MNXR99897

10. 1-pyrroline-5-carboxylate dehydrogenase, EC 1.2.1.88, 1.5.1.12
   1-Pyrroline-5-carboxylate + 2 H2O + Nicotinamide adenine dinucleotide -> L-Glutamate + H+ + Nicotinamide adenine dinucleotide - reduced  (cytosol)
   Genes: k141_144_46
   Rhea 16417, 16418; KEGG R00707; MetaNetX MNXR102301

11. Ornithine transaminase, EC 2.6.1.13
   2-Oxoglutarate + Ornithine <-> L-Glutamate 5-semialdehyde + L-Glutamate  (cytosol)
   Genes: k141_37_12
   Rhea 25160, 25161; KEGG R00667; MetaNetX MNXR102220

12. Pyrroline-5-carboxylate reductase, EC 1.5.1.2
   1-Pyrroline-5-carboxylate + 2 H+ + Nicotinamide adenine dinucleotide phosphate - reduced -> Nicotinamide adenine dinucleotide phosphate + L-Proline  (cytosol)
   Genes: k141_61_19
   Rhea 14109, 14110; KEGG R01251; MetaNetX MNXR102302

13. Proline dehydrogenase, EC 1.5.-.-, 1.5.99.8
   Flavin adenine dinucleotide oxidized + L-Proline -> 1-Pyrroline-5-carboxylate + Flavin adenine dinucleotide reduced + H+  (cytosol)
   Genes: k141_144_46
   Rhea 26124, 26125; KEGG R10507; MetaNetX MNXR103187

14. Pyrroline-5-carboxylate reductase(nadh), EC 1.5.1.2, 1.5.99.8
   1-Pyrroline-5-carboxylate + 2 H+ + Nicotinamide adenine dinucleotide - reduced -> Nicotinamide adenine dinucleotide + L-Proline  (cytosol)
   Genes: k141_61_19
   Rhea 14105, 14106; KEGG R01248; MetaNetX MNXR102303

15. Glutamate 5 semialdehyde dehydrogenase, EC 1.2.1.41
   L-Glutamate 5-phosphate + H+ + Nicotinamide adenine dinucleotide - reduced -> L-Glutamate 5-semialdehyde + Nicotinamide adenine dinucleotide + Phosphate  (cytosol)
   Genes: k141_32_55
   MetaNetX MNXR99898

16. Succinate-semialdehyde dehydrogenase (NAD), EC 1.2.1.16, 1.2.1.24
   H2O + Nicotinamide adenine dinucleotide + Succinic semialdehyde -> 2 H+ + Nicotinamide adenine dinucleotide - reduced + Succinate  (cytosol)
   Genes: k141_144_46 or k141_99_3
   Rhea 13217, 13218; KEGG R00713; MetaNetX MNXR104540

17. Succinate-semialdehyde dehydrogenase (NADP), EC 1.2.1.16, 1.2.1.79
   H2O + Nicotinamide adenine dinucleotide phosphate + Succinic semialdehyde -> 2 H+ + Nicotinamide adenine dinucleotide phosphate - reduced + Succinate  (cytosol)
   Genes: k141_144_46 or k141_99_3
   Rhea 13213, 13214; KEGG R00714; MetaNetX MNXR104541

18. Acetylornithine deacetylase, EC 3.5.1.14, 3.5.1.16
   N2-Acetyl-L-ornithine + H2O -> Acetate + Ornithine  (cytosol)
   Genes: k141_124_34 or k141_37_14
   Rhea 15941, 15942; KEGG R00669; MetaNetX MNXR95377

19. Ornithine carbamoyltransferase, EC 2.1.3.3
   Carbamoyl phosphate + Ornithine <-> L-Citrulline + H+ + Phosphate  (cytosol)
   Genes: k141_124_8 or k141_155_7
   Rhea 19513, 19514; KEGG R01398; MetaNetX MNXR102137

20. Argininosuccinate synthase, EC 6.3.4.5
   L-Aspartate + ATP + L-Citrulline -> AMP + N(omega)-(L-Arginino)succinate + H+ + Diphosphate  (cytosol)
   Genes: k141_42_2 or k141_42_3
   Rhea 10932, 10933; KEGG R01954; MetaNetX MNXR138060

21. Argininosuccinate lyase, EC 4.3.2.1
   N(omega)-(L-Arginino)succinate <-> L-Arginine + Fumarate  (cytosol)
   Genes: k141_42_2 or k141_42_3
   Rhea 24020, 24021; KEGG R01086; MetaNetX MNXR138059

22. L Arginine pyruvate transaminase, EC 2.6.1.84
   L-Arginine + Pyruvate <-> 2-Oxoarginine + L-Alanine  (cytosol)
   Genes: k141_78_4
   Rhea 13833, 13834; KEGG R08197; MetaNetX MNXR96038

23. Ornithine carbamoyltransferase  catabolic
   L-Citrulline + H+ + Phosphate -> Carbamoyl phosphate + Ornithine  (cytosol)
   Genes: k141_155_7

24. Adenosylmethionine decarboxylase, EC 4.1.1.50
   S-Adenosyl-L-methionine + H+ -> S-Adenosylmethioninamine + CO2  (cytosol)
   Rhea 15981, 15982; KEGG R00178; MetaNetX MNXR95455

25. Spermidine synthase, EC 2.5.1.16
   S-Adenosylmethioninamine + Putrescine -> 5-Methylthioadenosine + H+ + Spermidine  (cytosol)
   Rhea 12721, 12722; KEGG R01920; MetaNetX MNXR95860

26. Methylthioadenosine nucleosidase, EC 3.2.2.16, 3.2.2.9
   5-Methylthioadenosine + H2O -> 5-Methylthio-D-ribose + Adenine  (cytosol)
   Genes: k141_158_24
   Rhea 13617, 13618; KEGG R01401; MetaNetX MNXR101744

27. 5-methylthioribose kinase, EC 2.7.1.100
   5-Methylthio-D-ribose + ATP -> 5-Methylthio-5-deoxy-D-ribose 1-phosphate + ADP + H+  (cytosol)
   Rhea 22312, 22313; KEGG R04143; MetaNetX MNXR101760

28. 5-methylthioribose-1-phosphate isomerase, EC 5.3.1.23
   5-Methylthio-5-deoxy-D-ribose 1-phosphate <-> 5-Methylthio-5-deoxy-D-ribulose 1-phosphate  (cytosol)
   Rhea 19989, 19990; KEGG R04420; MetaNetX MNXR101759

29. 5-Methylthio-5-deoxy-D-ribulose 1-phosphate dehydratase, EC 4.2.1.109
   5-Methylthio-5-deoxy-D-ribulose 1-phosphate -> 2,3-diketo-5-methylthio-1-phosphopentane + H2O  (cytosol)
   Rhea 15549, 15550; KEGG R07392; MetaNetX MNXR125830

30. Carbamoyl-phosphate synthase (glutamine-hydrolysing), EC 6.3.5.5
   2 ATP + L-Glutamine + H2O + Bicarbonate -> 2 ADP + Carbamoyl phosphate + L-Glutamate + 2 H+ + Phosphate  (cytosol)
   Genes: k141_124_10 or k141_124_8 or k141_124_9 or (k141_124_10 and k141_124_9)
   Rhea 18633, 18634; KEGG R00575; MetaNetX MNXR96485

31. L hydroxyproline reductase  NAD, EC 1.5.1.12, 1.5.1.2
   L 1 Pyrroline 3 hydroxy 5 carboxylate + 2 H+ + Nicotinamide adenine dinucleotide - reduced -> Trans 4 Hydroxy L proline + Nicotinamide adenine dinucleotide  (cytosol)
   Genes: k141_61_19
   KEGG R03291; MetaNetX MNXR100698

32. L hydroxyproline reductase  NADP, EC 1.5.1.12, 1.5.1.2
   L 1 Pyrroline 3 hydroxy 5 carboxylate + 2 H+ + Nicotinamide adenine dinucleotide phosphate - reduced <-> Trans 4 Hydroxy L proline + Nicotinamide adenine dinucleotide phosphate  (cytosol)
   Genes: k141_61_19
   KEGG R03293; MetaNetX MNXR100699

33. L-1-pyrroline-3-hydroxy-5-carboxylate dehydrogenase, EC 1.2.1.88, 1.5.1.12
   L 1 Pyrroline 3 hydroxy 5 carboxylate + 2 H2O + Nicotinamide adenine dinucleotide -> L erythro 4 Hydroxyglutamate + H+ + Nicotinamide adenine dinucleotide - reduced  (cytosol)
   Genes: k141_144_46
   Rhea 31155, 31156; KEGG R04444; MetaNetX MNXR102616

34. L erythro 4 Hydroxyglutamate2 oxoglutarate aminotransferase, EC 2.6.1.23
   2-Oxoglutarate + L erythro 4 Hydroxyglutamate -> 4 Hydroxy 2 oxoglutarate + L-Glutamate  (cytosol)
   Genes: k141_142_31 or k141_78_4
   MetaNetX MNXR97908

35. PY5CCR
   L 1 Pyrroline 3 hydroxy 5 carboxylate + Nicotinamide adenine dinucleotide - reduced + 2 H+ -> Trans 4 Hydroxy L proline + Nicotinamide adenine dinucleotide  (cytosol)
   Genes: k141_61_19

36. PY5CCR2
   L 1 Pyrroline 3 hydroxy 5 carboxylate + Nicotinamide adenine dinucleotide phosphate - reduced + 2 H+ -> Trans 4 Hydroxy L proline + Nicotinamide adenine dinucleotide phosphate  (cytosol)
   Genes: k141_61_19